Cardiolipin Biosynthesis CL(i-14:0/21:0/25:0/a-25:0) (SMP0339574, PW345312)

Organism: Mus musculus
Category: Metabolite Pathway / Metabolic
Propagated by homology from PW254914

Summary:
Cardiolipin (CL) is an important component of the inner mitochondrial membrane where it constitutes about 20% of the total lipid composition. It is essential for the optimal function of numerous enzymes that are involved in mitochondrial energy metabolism (Wikipedia). Cardiolipin biosynthesis occurs mainly in the mitochondria, but there also exists an alternative synthesis route for CDP-diacylglycerol that takes place in the endoplasmic reticulum. This second route may supplement this pathway. All membrane-localized enzymes are coloured dark green in the image. First, dihydroxyacetone phosphate (or glycerone phosphate) from glycolysis is used by the cytosolic enzyme glycerol-3-phosphate dehydrogenase [NAD(+)] to synthesize sn-glycerol 3-phosphate. Second, the mitochondrial outer membrane enzyme glycerol-3-phosphate acyltransferase esterifies an acyl-group to the sn-1 position of sn-glycerol 3-phosphate to form 1-acyl-sn-glycerol 3-phosphate (lysophosphatidic acid or LPA). Third, the enzyme 1-acyl-sn-glycerol-3-phosphate acyltransferase converts LPA into phosphatidic acid (PA or 1,2-diacyl-sn-glycerol 3-phosphate) by esterifying an acyl-group to the sn-2 position of the glycerol backbone. PA is then transferred to the inner mitochondrial membrane to continue cardiolipin synthesis. Fourth, magnesium-dependent phosphatidate cytidylyltransferase catalyzes the conversion of PA into CDP-diacylglycerol. Fifth, CDP-diacylglycerol--glycerol-3-phosphate 3-phosphatidyltransferase synthesizes phosphatidylglycerophosphate (PGP). Sixth, phosphatidylglycerophosphatase and protein-tyrosine phosphatase dephosphorylates PGP to form phosphatidylglycerol (PG). Last, cardiolipin synthase catalyzes the synthesis of cardiolipin by transferring a phosphatidyl group from a second CDP-diacylglycerol to PG. It requires a divalent metal cation cofactor.

Reactions among these elements:
1. Dihydroxyacetone phosphate + NADH => Glycerol 3-phosphate + NAD; catalysed by Glycerol-3-phosphate dehydrogenase [NAD(+)], cytoplasmic (Gpd1)
2. Isotetradecanoyl-CoA + Glycerol 3-phosphate => Coenzyme A + LysoPA(i-14:0/0:0); catalysed by Glycerol-3-phosphate acyltransferase

Proteins:
Glycerol-3-phosphate dehydrogenase [NAD(+)], cytoplasmic (Gpd1, P13707); Glycerol-3-phosphate dehydrogenase [NAD(+)], cytoplasmic (Gpd1, Q5DTS5); 1-Acyl-sn-glycerol-3-phosphate acyltransferase epsilon (Agpat5, Q9D1E8); 1-acyl-sn-glycerol-3-phosphate acyltransferase epsilon (Agpat5, Q8CGN6); Phosphatidate cytidylyltransferase 2 (Cds2, Q99L43); Phosphatidate cytidylyltransferase 2 (Cds2, Q6NSU1); CDP-diacylglycerol--glycerol-3-phosphate 3-phosphatidyltransferase, mitochondrial (Pgs1, Q8BHF7); CDP-diacylglycerol--glycerol-3-phosphate 3-phosphatidyltransferase, mitochondrial (Pgs1, Q8R4R7); Phosphatidylglycerophosphatase and protein-tyrosine phosphatase 1 (Ptpmt1, Q66GT5); Phosphatidylglycerophosphatase and protein-tyrosine phosphatase 1 (Ptpmt1, Q9D622); Glycerol-3-phosphate acyltransferase; Cardiolipin synthase

Genes in the diagram:
Gpam, Crls1

Metabolites:
Coenzyme A; Cytidine monophosphate; Cytidine triphosphate; Dihydroxyacetone phosphate; Glycerol 3-phosphate; Heneicosanoyl-CoA; Hydrogen Ion; Isotetradecanoyl-CoA; LysoPA(i-14:0/0:0); NAD; NADH; PG(16:0/16:0); Phosphate; Pyrophosphate; Water

References:
PMID 3027100, PMID 3755721, PMID 3015943, PMID 1721057, PMID 16682971, PMID 16141072